Transport in Saccharomyces cerevisiae S288C (part 10 of 39)
Subsystem of ecYeast9_PRESTO (HanhanXioyoge/ECOMAP), a genome-scale metabolic model of Saccharomyces cerevisiae S288C. It holds 5260 reactions and 573 genes.
The model file names no subsystems; reactions are grouped by the subsystem or pathway that their identifiers have in BiGG, VMH, KEGG or MetaCyc, so a group may be only a fragment of its pathway.

reaction | equation | compartment | EC | gene rule | PMID
r_3610: stearate transport, cell envelope-cytoplasm | stearate [cell envelope] => stearate [cytoplasm] | several | - | - | -
r_3679_REV: stearate transport, mitochondrial membrane-cytoplasm (reversible) | stearate [cytoplasm] => stearate [mitochondrial membrane] | several | - | - | -
r_3679: stearate transport, mitochondrial membrane-cytoplasm | stearate [mitochondrial membrane] => stearate [cytoplasm] | several | - | - | -
r_2198_REV_EXP_2: fatty-acid--CoA ligase (octadecanoate), ER membrane (reversible) | stearoyl-CoA [endoplasmic reticulum membrane] + AMP [endoplasmic reticulum membrane] + diphosphate [endoplasmic reticulum membrane] + 61.7249 prot_P30624 [cytoplasm] => CoA [endoplasmic reticulum membrane] + ATP [endoplasmic reticulum membrane] + stearate [endoplasmic reticulum membrane] | several | 6.2.1.3 | FAA1 | -
r_2310: glycerol-3-phosphate acyltransferase (18:0), ER membrane | 2 H+ [endoplasmic reticulum membrane] + stearoyl-CoA [endoplasmic reticulum membrane] + glycerol 3-phosphate [endoplasmic reticulum membrane] + 253.102 prot_P36148 [cytoplasm] => CoA [endoplasmic reticulum membrane] + 1-acyl-sn-glycerol 3-phosphate (18:0) [endoplasmic reticulum membrane] | several | 2.3.1.15, 2.3.1.42 | GPT2 | -
r_2336: 1-acyl-sn-glycerol-3-phosphate acyltransferase (1-18:0, 2-16:1), ER membrane | palmitoleoyl-CoA(4-) [endoplasmic reticulum membrane] + 1-acyl-sn-glycerol 3-phosphate (18:0) [endoplasmic reticulum membrane] + 0.594469 prot_Q08548 [cytoplasm] => CoA [endoplasmic reticulum membrane] + phosphatidate (1-18:0, 2-16:1) [endoplasmic reticulum membrane] | several | 2.3.1.23, 2.3.1.51 | ALE1 | -
r_2434: CDP-diacylglycerol synthase (1-18:0, 2-16:1), ER membrane | H+ [endoplasmic reticulum membrane] + phosphatidate (1-18:0, 2-16:1) [endoplasmic reticulum membrane] + CTP [endoplasmic reticulum membrane] + 1.33008 prot_P38221 [cytoplasm] => diphosphate [endoplasmic reticulum membrane] + CDP-diacylglycerol (1-18:0, 2-16:1) [endoplasmic reticulum membrane] | several | 2.7.7.41 | CDS1 | -
r_2434_REV: CDP-diacylglycerol synthase (1-18:0, 2-16:1), ER membrane (reversible) | diphosphate [endoplasmic reticulum membrane] + CDP-diacylglycerol (1-18:0, 2-16:1) [endoplasmic reticulum membrane] + 1.33008 prot_P38221 [cytoplasm] => H+ [endoplasmic reticulum membrane] + phosphatidate (1-18:0, 2-16:1) [endoplasmic reticulum membrane] + CTP [endoplasmic reticulum membrane] | several | 2.7.7.41 | CDS1 | -
r_3761: phosphatidate (1-18:0, 2-16:1) transport, ER membrane-mitochondrial membrane | phosphatidate (1-18:0, 2-16:1) [endoplasmic reticulum membrane] => phosphatidate (1-18:0, 2-16:1) [mitochondrial membrane] | several | - | - | -
r_3761_REV: phosphatidate (1-18:0, 2-16:1) transport, ER membrane-mitochondrial membrane (reversible) | phosphatidate (1-18:0, 2-16:1) [mitochondrial membrane] => phosphatidate (1-18:0, 2-16:1) [endoplasmic reticulum membrane] | several | - | - | -
r_3799: phosphatidate (1-18:0, 2-16:1) transport, ER membrane-Golgi membrane | phosphatidate (1-18:0, 2-16:1) [endoplasmic reticulum membrane] => phosphatidate (1-18:0, 2-16:1) [Golgi membrane] | several | - | - | -
r_2364: PA phosphatase (1-18:0, 2-16:1), Golgi membrane | H2O [Golgi membrane] + phosphatidate (1-18:0, 2-16:1) [Golgi membrane] + 0.758113 prot_Q04396 [cytoplasm] => phosphate [Golgi membrane] + diglyceride (1-18:0, 2-16:1) [Golgi membrane] + 2 H+ [Golgi membrane] | several | 3.1.3.-, 3.1.3.4 | LPP1 | -
r_3791_REV: diglyceride (1-18:0, 2-16:1) transport, ER membrane-Golgi membrane (reversible) | diglyceride (1-18:0, 2-16:1) [Golgi membrane] => diglyceride (1-18:0, 2-16:1) [endoplasmic reticulum membrane] | several | - | - | -
r_3556_REV: diglyceride (1-18:0, 2-16:1) transport, cytoplasm-ER membrane (reversible) | diglyceride (1-18:0, 2-16:1) [endoplasmic reticulum membrane] => diglyceride (1-18:0, 2-16:1) [cytoplasm] | several | - | - | -
r_3590: diglyceride (1-18:0, 2-16:1) transport, cytoplasm-lipid particle | diglyceride (1-18:0, 2-16:1) [cytoplasm] => diglyceride (1-18:0, 2-16:1) [lipid particle] | several | - | - | -
r_3642_REV: diglyceride (1-18:0, 2-16:1) transport, nucleus-cytoplasm (reversible) | diglyceride (1-18:0, 2-16:1) [cytoplasm] => diglyceride (1-18:0, 2-16:1) [nucleus] | several | - | - | -
r_3642: diglyceride (1-18:0, 2-16:1) transport, nucleus-cytoplasm | diglyceride (1-18:0, 2-16:1) [nucleus] => diglyceride (1-18:0, 2-16:1) [cytoplasm] | several | - | - | -
r_3674_REV: diglyceride (1-18:0, 2-16:1) transport, mitochondrial membrane-cytoplasm (reversible) | diglyceride (1-18:0, 2-16:1) [cytoplasm] => diglyceride (1-18:0, 2-16:1) [mitochondrial membrane] | several | - | - | -
r_3674: diglyceride (1-18:0, 2-16:1) transport, mitochondrial membrane-cytoplasm | diglyceride (1-18:0, 2-16:1) [mitochondrial membrane] => diglyceride (1-18:0, 2-16:1) [cytoplasm] | several | - | - | -
r_3791: diglyceride (1-18:0, 2-16:1) transport, ER membrane-Golgi membrane | diglyceride (1-18:0, 2-16:1) [endoplasmic reticulum membrane] => diglyceride (1-18:0, 2-16:1) [Golgi membrane] | several | - | - | -
r_4092: diglyceride (1-18:0, 2-16:1) [endoplasmic reticulum membrane] SLIME rxn | diglyceride (1-18:0, 2-16:1) [endoplasmic reticulum membrane] => 0.59496 diglyceride backbone [endoplasmic reticulum membrane] + 0.254413 C16:1 chain [cytoplasm] + 0.284483 C18:0 chain [cytoplasm] | several | - | - | -
r_4058: diglyceride transport | diglyceride backbone [endoplasmic reticulum membrane] => diglyceride backbone [cytoplasm] | several | - | - | -
r_3799_REV: phosphatidate (1-18:0, 2-16:1) transport, ER membrane-Golgi membrane (reversible) | phosphatidate (1-18:0, 2-16:1) [Golgi membrane] => phosphatidate (1-18:0, 2-16:1) [endoplasmic reticulum membrane] | several | - | - | -
r_3831: phosphatidate (1-18:0, 2-16:1) transport, ER membrane-vacuolar membrane | phosphatidate (1-18:0, 2-16:1) [endoplasmic reticulum membrane] => phosphatidate (1-18:0, 2-16:1) [vacuolar membrane] | several | - | - | -
r_2356: PA phosphatase (1-18:0, 2-16:1), vacuolar membrane | H2O [vacuolar membrane] + phosphatidate (1-18:0, 2-16:1) [vacuolar membrane] + 0.0963013 prot_Q05521 [cytoplasm] => phosphate [vacuolar membrane] + diglyceride (1-18:0, 2-16:1) [vacuolar membrane] + 2 H+ [vacuolar membrane] | several | 3.1.3.4, 3.1.3.81 | DPP1 | -
r_3831_REV: phosphatidate (1-18:0, 2-16:1) transport, ER membrane-vacuolar membrane (reversible) | phosphatidate (1-18:0, 2-16:1) [vacuolar membrane] => phosphatidate (1-18:0, 2-16:1) [endoplasmic reticulum membrane] | several | - | - | -
r_3905_REV: phosphatidate (1-18:0, 2-16:1) transport, cell envelope-ER membrane (reversible) | phosphatidate (1-18:0, 2-16:1) [endoplasmic reticulum membrane] => phosphatidate (1-18:0, 2-16:1) [cell envelope] | several | - | - | -
r_3905: phosphatidate (1-18:0, 2-16:1) transport, cell envelope-ER membrane | phosphatidate (1-18:0, 2-16:1) [cell envelope] => phosphatidate (1-18:0, 2-16:1) [endoplasmic reticulum membrane] | several | - | - | -
r_4084: phosphatidate (1-18:0, 2-16:1) [endoplasmic reticulum membrane] SLIME rxn | phosphatidate (1-18:0, 2-16:1) [endoplasmic reticulum membrane] => 0.67494 phosphatidate backbone [endoplasmic reticulum membrane] + 0.254413 C16:1 chain [cytoplasm] + 0.284483 C18:0 chain [cytoplasm] | several | - | - | -
r_2436: CDP-diacylglycerol synthase (1-16:0, 2-18:1), ER membrane | H+ [endoplasmic reticulum membrane] + phosphatidate (1-16:0, 2-18:1) [endoplasmic reticulum membrane] + CTP [endoplasmic reticulum membrane] + 1.33008 prot_P38221 [cytoplasm] => diphosphate [endoplasmic reticulum membrane] + CDP-diacylglycerol (1-16:0, 2-18:1) [endoplasmic reticulum membrane] | several | 2.7.7.41 | CDS1 | -
r_2436_REV: CDP-diacylglycerol synthase (1-16:0, 2-18:1), ER membrane (reversible) | diphosphate [endoplasmic reticulum membrane] + CDP-diacylglycerol (1-16:0, 2-18:1) [endoplasmic reticulum membrane] + 1.33008 prot_P38221 [cytoplasm] => H+ [endoplasmic reticulum membrane] + phosphatidate (1-16:0, 2-18:1) [endoplasmic reticulum membrane] + CTP [endoplasmic reticulum membrane] | several | 2.7.7.41 | CDS1 | -
r_3755_REV: phosphatidate (1-16:0, 2-18:1) transport, lipid particle-ER membrane (reversible) | phosphatidate (1-16:0, 2-18:1) [endoplasmic reticulum membrane] => phosphatidate (1-16:0, 2-18:1) [lipid particle] | several | - | - | -
r_3755: phosphatidate (1-16:0, 2-18:1) transport, lipid particle-ER membrane | phosphatidate (1-16:0, 2-18:1) [lipid particle] => phosphatidate (1-16:0, 2-18:1) [endoplasmic reticulum membrane] | several | - | - | -
r_3763: phosphatidate (1-16:0, 2-18:1) transport, ER membrane-mitochondrial membrane | phosphatidate (1-16:0, 2-18:1) [endoplasmic reticulum membrane] => phosphatidate (1-16:0, 2-18:1) [mitochondrial membrane] | several | - | - | -
r_3763_REV: phosphatidate (1-16:0, 2-18:1) transport, ER membrane-mitochondrial membrane (reversible) | phosphatidate (1-16:0, 2-18:1) [mitochondrial membrane] => phosphatidate (1-16:0, 2-18:1) [endoplasmic reticulum membrane] | several | - | - | -
r_3801: phosphatidate (1-16:0, 2-18:1) transport, ER membrane-Golgi membrane | phosphatidate (1-16:0, 2-18:1) [endoplasmic reticulum membrane] => phosphatidate (1-16:0, 2-18:1) [Golgi membrane] | several | - | - | -
r_2361: PA phosphatase (1-16:0, 2-18:1), Golgi membrane | H2O [Golgi membrane] + phosphatidate (1-16:0, 2-18:1) [Golgi membrane] + 0.758113 prot_Q04396 [cytoplasm] => phosphate [Golgi membrane] + diglyceride (1-16:0, 2-18:1) [Golgi membrane] + 2 H+ [Golgi membrane] | several | 3.1.3.-, 3.1.3.4 | LPP1 | -
r_3793_REV: diglyceride (1-16:0, 2-18:1) transport, ER membrane-Golgi membrane (reversible) | diglyceride (1-16:0, 2-18:1) [Golgi membrane] => diglyceride (1-16:0, 2-18:1) [endoplasmic reticulum membrane] | several | - | - | -
r_2980: PC (1-16:0, 2-16:1) diacylglycerol (1-16:0, 2-18:1) acyltransferase, ER membrane | diglyceride (1-16:0, 2-18:1) [endoplasmic reticulum membrane] + phosphatidylcholine (1-16:0, 2-16:1) [endoplasmic reticulum membrane] + 6048.08 prot_P40345 [cytoplasm] => triglyceride (1-16:0, 2-18:1, 3-16:1) [endoplasmic reticulum membrane] + 1-acylglycerophosphocholine (16:0) [endoplasmic reticulum membrane] | several | 2.3.1.158 | LRO1 | -
r_3747: 1-acylglycerophosphocholine (16:0) transport, ER membrane-lipid particle | 1-acylglycerophosphocholine (16:0) [endoplasmic reticulum membrane] => 1-acylglycerophosphocholine (16:0) [lipid particle] | several | - | - | -
r_3747_REV: 1-acylglycerophosphocholine (16:0) transport, ER membrane-lipid particle (reversible) | 1-acylglycerophosphocholine (16:0) [lipid particle] => 1-acylglycerophosphocholine (16:0) [endoplasmic reticulum membrane] | several | - | - | -
r_2981: PC (1-16:1, 2-16:1) diacylglycerol (1-16:0, 2-18:1) acyltransferase, ER membrane | diglyceride (1-16:0, 2-18:1) [endoplasmic reticulum membrane] + phosphatidylcholine (1-16:1, 2-16:1) [endoplasmic reticulum membrane] + 6048.08 prot_P40345 [cytoplasm] => triglyceride (1-16:0, 2-18:1, 3-16:1) [endoplasmic reticulum membrane] + 1-acylglycerophosphocholine (16:1) [endoplasmic reticulum membrane] | several | 2.3.1.158 | LRO1 | -
r_2982: PC (1-18:0, 2-16:1) diacylglycerol (1-16:0, 2-18:1) acyltransferase, ER membrane | diglyceride (1-16:0, 2-18:1) [endoplasmic reticulum membrane] + phosphatidylcholine (1-18:0, 2-16:1) [endoplasmic reticulum membrane] + 6048.08 prot_P40345 [cytoplasm] => triglyceride (1-16:0, 2-18:1, 3-16:1) [endoplasmic reticulum membrane] + 1-acylglycerophosphocholine (18:0) [endoplasmic reticulum membrane] | several | 2.3.1.158 | LRO1 | -
r_3749: 1-acylglycerophosphocholine (18:0) transport, ER membrane-lipid particle | 1-acylglycerophosphocholine (18:0) [endoplasmic reticulum membrane] => 1-acylglycerophosphocholine (18:0) [lipid particle] | several | - | - | -
r_3749_REV: 1-acylglycerophosphocholine (18:0) transport, ER membrane-lipid particle (reversible) | 1-acylglycerophosphocholine (18:0) [lipid particle] => 1-acylglycerophosphocholine (18:0) [endoplasmic reticulum membrane] | several | - | - | -
r_2983: PC (1-18:1, 2-16:1) diacylglycerol (1-16:0, 2-18:1) acyltransferase, ER membrane | diglyceride (1-16:0, 2-18:1) [endoplasmic reticulum membrane] + phosphatidylcholine (1-18:1, 2-16:1) [endoplasmic reticulum membrane] + 6048.08 prot_P40345 [cytoplasm] => triglyceride (1-16:0, 2-18:1, 3-16:1) [endoplasmic reticulum membrane] + 1-acylglycerophosphocholine (18:1) [endoplasmic reticulum membrane] | several | 2.3.1.158 | LRO1 | -
r_3033: LPC phospholipase B (18:1), ER membrane | H2O [endoplasmic reticulum membrane] + 1-acylglycerophosphocholine (18:1) [endoplasmic reticulum membrane] + 0.0489697 prot_Q04958 [cytoplasm] => H+ [endoplasmic reticulum membrane] + oleate [endoplasmic reticulum membrane] + sn-glycero-3-phosphocholine [endoplasmic reticulum membrane] | several | 3.1.1.5 | NTE1 | -
r_3750: 1-acylglycerophosphocholine (18:1) transport, ER membrane-lipid particle | 1-acylglycerophosphocholine (18:1) [endoplasmic reticulum membrane] => 1-acylglycerophosphocholine (18:1) [lipid particle] | several | - | - | -
r_3750_REV: 1-acylglycerophosphocholine (18:1) transport, ER membrane-lipid particle (reversible) | 1-acylglycerophosphocholine (18:1) [lipid particle] => 1-acylglycerophosphocholine (18:1) [endoplasmic reticulum membrane] | several | - | - | -
r_2984: PC (1-16:0, 2-18:1) diacylglycerol (1-16:0, 2-18:1) acyltransferase, ER membrane | diglyceride (1-16:0, 2-18:1) [endoplasmic reticulum membrane] + phosphatidylcholine (1-16:0, 2-18:1) [endoplasmic reticulum membrane] + 6048.08 prot_P40345 [cytoplasm] => triglyceride (1-16:0, 2-18:1, 3-18:1) [endoplasmic reticulum membrane] + 1-acylglycerophosphocholine (16:0) [endoplasmic reticulum membrane] | several | 2.3.1.158 | LRO1 | -
r_2985: PC (1-16:1, 2-18:1) diacylglycerol (1-16:0, 2-18:1) acyltransferase, ER membrane | diglyceride (1-16:0, 2-18:1) [endoplasmic reticulum membrane] + phosphatidylcholine (1-16:1, 2-18:1) [endoplasmic reticulum membrane] + 6048.08 prot_P40345 [cytoplasm] => triglyceride (1-16:0, 2-18:1, 3-18:1) [endoplasmic reticulum membrane] + 1-acylglycerophosphocholine (16:1) [endoplasmic reticulum membrane] | several | 2.3.1.158 | LRO1 | -
r_2986: PC (1-18:0, 2-18:1) diacylglycerol (1-16:0, 2-18:1) acyltransferase, ER membrane | diglyceride (1-16:0, 2-18:1) [endoplasmic reticulum membrane] + phosphatidylcholine (1-18:0, 2-18:1) [endoplasmic reticulum membrane] + 6048.08 prot_P40345 [cytoplasm] => triglyceride (1-16:0, 2-18:1, 3-18:1) [endoplasmic reticulum membrane] + 1-acylglycerophosphocholine (18:0) [endoplasmic reticulum membrane] | several | 2.3.1.158 | LRO1 | -
r_2987: PC (1-18:1, 2-18:1) diacylglycerol (1-16:0, 2-18:1) acyltransferase, ER membrane | diglyceride (1-16:0, 2-18:1) [endoplasmic reticulum membrane] + phosphatidylcholine (1-18:1, 2-18:1) [endoplasmic reticulum membrane] + 6048.08 prot_P40345 [cytoplasm] => triglyceride (1-16:0, 2-18:1, 3-18:1) [endoplasmic reticulum membrane] + 1-acylglycerophosphocholine (18:1) [endoplasmic reticulum membrane] | several | 2.3.1.158 | LRO1 | -
r_3558_REV: diglyceride (1-16:0, 2-18:1) transport, cytoplasm-ER membrane (reversible) | diglyceride (1-16:0, 2-18:1) [endoplasmic reticulum membrane] => diglyceride (1-16:0, 2-18:1) [cytoplasm] | several | - | - | -
r_3592: diglyceride (1-16:0, 2-18:1) transport, cytoplasm-lipid particle | diglyceride (1-16:0, 2-18:1) [cytoplasm] => diglyceride (1-16:0, 2-18:1) [lipid particle] | several | - | - | -
r_3644_REV: diglyceride (1-16:0, 2-18:1) transport, nucleus-cytoplasm (reversible) | diglyceride (1-16:0, 2-18:1) [cytoplasm] => diglyceride (1-16:0, 2-18:1) [nucleus] | several | - | - | -
r_3644: diglyceride (1-16:0, 2-18:1) transport, nucleus-cytoplasm | diglyceride (1-16:0, 2-18:1) [nucleus] => diglyceride (1-16:0, 2-18:1) [cytoplasm] | several | - | - | -
r_3676_REV: diglyceride (1-16:0, 2-18:1) transport, mitochondrial membrane-cytoplasm (reversible) | diglyceride (1-16:0, 2-18:1) [cytoplasm] => diglyceride (1-16:0, 2-18:1) [mitochondrial membrane] | several | - | - | -
r_3676: diglyceride (1-16:0, 2-18:1) transport, mitochondrial membrane-cytoplasm | diglyceride (1-16:0, 2-18:1) [mitochondrial membrane] => diglyceride (1-16:0, 2-18:1) [cytoplasm] | several | - | - | -
r_3793: diglyceride (1-16:0, 2-18:1) transport, ER membrane-Golgi membrane | diglyceride (1-16:0, 2-18:1) [endoplasmic reticulum membrane] => diglyceride (1-16:0, 2-18:1) [Golgi membrane] | several | - | - | -
r_4089: diglyceride (1-16:0, 2-18:1) [endoplasmic reticulum membrane] SLIME rxn | diglyceride (1-16:0, 2-18:1) [endoplasmic reticulum membrane] => 0.59496 diglyceride backbone [endoplasmic reticulum membrane] + 0.256429 C16:0 chain [cytoplasm] + 0.282467 C18:1 chain [cytoplasm] | several | - | - | -
r_3801_REV: phosphatidate (1-16:0, 2-18:1) transport, ER membrane-Golgi membrane (reversible) | phosphatidate (1-16:0, 2-18:1) [Golgi membrane] => phosphatidate (1-16:0, 2-18:1) [endoplasmic reticulum membrane] | several | - | - | -
r_3833: phosphatidate (1-16:0, 2-18:1) transport, ER membrane-vacuolar membrane | phosphatidate (1-16:0, 2-18:1) [endoplasmic reticulum membrane] => phosphatidate (1-16:0, 2-18:1) [vacuolar membrane] | several | - | - | -
r_2353: PA phosphatase (1-16:0, 2-18:1), vacuolar membrane | H2O [vacuolar membrane] + phosphatidate (1-16:0, 2-18:1) [vacuolar membrane] + 0.0963013 prot_Q05521 [cytoplasm] => phosphate [vacuolar membrane] + diglyceride (1-16:0, 2-18:1) [vacuolar membrane] + 2 H+ [vacuolar membrane] | several | 3.1.3.4, 3.1.3.81 | DPP1 | -
r_3833_REV: phosphatidate (1-16:0, 2-18:1) transport, ER membrane-vacuolar membrane (reversible) | phosphatidate (1-16:0, 2-18:1) [vacuolar membrane] => phosphatidate (1-16:0, 2-18:1) [endoplasmic reticulum membrane] | several | - | - | -
r_3907_REV: phosphatidate (1-16:0, 2-18:1) transport, cell envelope-ER membrane (reversible) | phosphatidate (1-16:0, 2-18:1) [endoplasmic reticulum membrane] => phosphatidate (1-16:0, 2-18:1) [cell envelope] | several | - | - | -
r_3907: phosphatidate (1-16:0, 2-18:1) transport, cell envelope-ER membrane | phosphatidate (1-16:0, 2-18:1) [cell envelope] => phosphatidate (1-16:0, 2-18:1) [endoplasmic reticulum membrane] | several | - | - | -
r_4081: phosphatidate (1-16:0, 2-18:1) [endoplasmic reticulum membrane] SLIME rxn | phosphatidate (1-16:0, 2-18:1) [endoplasmic reticulum membrane] => 0.67494 phosphatidate backbone [endoplasmic reticulum membrane] + 0.256429 C16:0 chain [cytoplasm] + 0.282467 C18:1 chain [cytoplasm] | several | - | - | -
r_2438: CDP-diacylglycerol synthase (1-18:0, 2-18:1), ER membrane | H+ [endoplasmic reticulum membrane] + phosphatidate (1-18:0, 2-18:1) [endoplasmic reticulum membrane] + CTP [endoplasmic reticulum membrane] + 1.33008 prot_P38221 [cytoplasm] => diphosphate [endoplasmic reticulum membrane] + CDP-diacylglycerol (1-18:0, 2-18:1) [endoplasmic reticulum membrane] | several | 2.7.7.41 | CDS1 | -
r_2438_REV: CDP-diacylglycerol synthase (1-18:0, 2-18:1), ER membrane (reversible) | diphosphate [endoplasmic reticulum membrane] + CDP-diacylglycerol (1-18:0, 2-18:1) [endoplasmic reticulum membrane] + 1.33008 prot_P38221 [cytoplasm] => H+ [endoplasmic reticulum membrane] + phosphatidate (1-18:0, 2-18:1) [endoplasmic reticulum membrane] + CTP [endoplasmic reticulum membrane] | several | 2.7.7.41 | CDS1 | -
r_3757_REV: phosphatidate (1-18:0, 2-18:1) transport, lipid particle-ER membrane (reversible) | phosphatidate (1-18:0, 2-18:1) [endoplasmic reticulum membrane] => phosphatidate (1-18:0, 2-18:1) [lipid particle] | several | - | - | -
r_3757: phosphatidate (1-18:0, 2-18:1) transport, lipid particle-ER membrane | phosphatidate (1-18:0, 2-18:1) [lipid particle] => phosphatidate (1-18:0, 2-18:1) [endoplasmic reticulum membrane] | several | - | - | -
r_3803: phosphatidate (1-18:0, 2-18:1) transport, ER membrane-Golgi membrane | phosphatidate (1-18:0, 2-18:1) [endoplasmic reticulum membrane] => phosphatidate (1-18:0, 2-18:1) [Golgi membrane] | several | - | - | -
r_2365: PA phosphatase (1-18:0, 2-18:1), Golgi membrane | H2O [Golgi membrane] + phosphatidate (1-18:0, 2-18:1) [Golgi membrane] + 0.758113 prot_Q04396 [cytoplasm] => phosphate [Golgi membrane] + diglyceride (1-18:0, 2-18:1) [Golgi membrane] + 2 H+ [Golgi membrane] | several | 3.1.3.-, 3.1.3.4 | LPP1 | -
r_3795_REV: diglyceride (1-18:0, 2-18:1) transport, ER membrane-Golgi membrane (reversible) | diglyceride (1-18:0, 2-18:1) [Golgi membrane] => diglyceride (1-18:0, 2-18:1) [endoplasmic reticulum membrane] | several | - | - | -
r_2997: PC (1-16:1, 2-16:1) diacylglycerol (1-18:0, 2-18:1) acyltransferase, ER membrane | diglyceride (1-18:0, 2-18:1) [endoplasmic reticulum membrane] + phosphatidylcholine (1-16:1, 2-16:1) [endoplasmic reticulum membrane] + 6048.08 prot_P40345 [cytoplasm] => triglyceride (1-18:0, 2-18:1, 3-16:1) [endoplasmic reticulum membrane] + 1-acylglycerophosphocholine (16:1) [endoplasmic reticulum membrane] | several | 2.3.1.158 | LRO1 | -
r_2998: PC (1-18:0, 2-16:1) diacylglycerol (1-18:0, 2-18:1) acyltransferase, ER membrane | diglyceride (1-18:0, 2-18:1) [endoplasmic reticulum membrane] + phosphatidylcholine (1-18:0, 2-16:1) [endoplasmic reticulum membrane] + 6048.08 prot_P40345 [cytoplasm] => triglyceride (1-18:0, 2-18:1, 3-16:1) [endoplasmic reticulum membrane] + 1-acylglycerophosphocholine (18:0) [endoplasmic reticulum membrane] | several | 2.3.1.158 | LRO1 | -
r_2999: PC (1-18:1, 2-16:1) diacylglycerol (1-18:0, 2-18:1) acyltransferase, ER membrane | diglyceride (1-18:0, 2-18:1) [endoplasmic reticulum membrane] + phosphatidylcholine (1-18:1, 2-16:1) [endoplasmic reticulum membrane] + 6048.08 prot_P40345 [cytoplasm] => triglyceride (1-18:0, 2-18:1, 3-16:1) [endoplasmic reticulum membrane] + 1-acylglycerophosphocholine (18:1) [endoplasmic reticulum membrane] | several | 2.3.1.158 | LRO1 | -
r_3000: PC (1-16:0, 2-18:1) diacylglycerol (1-18:0, 2-18:1) acyltransferase, ER membrane | diglyceride (1-18:0, 2-18:1) [endoplasmic reticulum membrane] + phosphatidylcholine (1-16:0, 2-18:1) [endoplasmic reticulum membrane] + 6048.08 prot_P40345 [cytoplasm] => triglyceride (1-18:0, 2-18:1, 3-18:1) [endoplasmic reticulum membrane] + 1-acylglycerophosphocholine (16:0) [endoplasmic reticulum membrane] | several | 2.3.1.158 | LRO1 | -
r_3712: TAG (1-18:0, 2-18:1, 3-18:1) transport, ER membrane-lipid particle | triglyceride (1-18:0, 2-18:1, 3-18:1) [endoplasmic reticulum membrane] => triglyceride (1-18:0, 2-18:1, 3-18:1) [lipid particle] | several | - | - | -
r_3291_EXP_2: TAG lipase (1-18:0, 2-18:1, 3-18:1), lipid particle | triglyceride (1-18:0, 2-18:1, 3-18:1) [lipid particle] + H2O [lipid particle] + 2.31972 prot_P36165 [cytoplasm] => H+ [lipid particle] + oleate [lipid particle] + diglyceride (1-18:0, 2-18:1) [lipid particle] | several | 3.1.1.-, 3.1.1.3 | TGL4 | -
r_3291_EXP_3: TAG lipase (1-18:0, 2-18:1, 3-18:1), lipid particle | triglyceride (1-18:0, 2-18:1, 3-18:1) [lipid particle] + H2O [lipid particle] + 1.66244 prot_P40308 [cytoplasm] => H+ [lipid particle] + oleate [lipid particle] + diglyceride (1-18:0, 2-18:1) [lipid particle] | several | 3.1.1.-, 3.1.1.3 | TGL3 | -
r_3291_EXP_4: TAG lipase (1-18:0, 2-18:1, 3-18:1), lipid particle | triglyceride (1-18:0, 2-18:1, 3-18:1) [lipid particle] + H2O [lipid particle] + 1.91319 prot_Q12043 [cytoplasm] => H+ [lipid particle] + oleate [lipid particle] + diglyceride (1-18:0, 2-18:1) [lipid particle] | several | 3.1.1.-, 3.1.1.3 | TGL5 | -
r_3712_REV: TAG (1-18:0, 2-18:1, 3-18:1) transport, ER membrane-lipid particle (reversible) | triglyceride (1-18:0, 2-18:1, 3-18:1) [lipid particle] => triglyceride (1-18:0, 2-18:1, 3-18:1) [endoplasmic reticulum membrane] | several | - | - | -
r_4035: triglyceride (1-18:0, 2-18:1, 3-18:1) [endoplasmic reticulum membrane] SLIME rxn | triglyceride (1-18:0, 2-18:1, 3-18:1) [endoplasmic reticulum membrane] => 0.887465 triglyceride backbone [endoplasmic reticulum membrane] + 0.284483 C18:0 chain [cytoplasm] + 0.564934 C18:1 chain [cytoplasm] | several | - | - | -
r_3001: PC (1-16:1, 2-18:1) diacylglycerol (1-18:0, 2-18:1) acyltransferase, ER membrane | diglyceride (1-18:0, 2-18:1) [endoplasmic reticulum membrane] + phosphatidylcholine (1-16:1, 2-18:1) [endoplasmic reticulum membrane] + 6048.08 prot_P40345 [cytoplasm] => triglyceride (1-18:0, 2-18:1, 3-18:1) [endoplasmic reticulum membrane] + 1-acylglycerophosphocholine (16:1) [endoplasmic reticulum membrane] | several | 2.3.1.158 | LRO1 | -
r_3002: PC (1-18:0, 2-18:1) diacylglycerol (1-18:0, 2-18:1) acyltransferase, ER membrane | diglyceride (1-18:0, 2-18:1) [endoplasmic reticulum membrane] + phosphatidylcholine (1-18:0, 2-18:1) [endoplasmic reticulum membrane] + 6048.08 prot_P40345 [cytoplasm] => triglyceride (1-18:0, 2-18:1, 3-18:1) [endoplasmic reticulum membrane] + 1-acylglycerophosphocholine (18:0) [endoplasmic reticulum membrane] | several | 2.3.1.158 | LRO1 | -
r_3003: PC (1-18:1, 2-18:1) diacylglycerol (1-18:0, 2-18:1) acyltransferase, ER membrane | diglyceride (1-18:0, 2-18:1) [endoplasmic reticulum membrane] + phosphatidylcholine (1-18:1, 2-18:1) [endoplasmic reticulum membrane] + 6048.08 prot_P40345 [cytoplasm] => triglyceride (1-18:0, 2-18:1, 3-18:1) [endoplasmic reticulum membrane] + 1-acylglycerophosphocholine (18:1) [endoplasmic reticulum membrane] | several | 2.3.1.158 | LRO1 | -
r_3560_REV: diglyceride (1-18:0, 2-18:1) transport, cytoplasm-ER membrane (reversible) | diglyceride (1-18:0, 2-18:1) [endoplasmic reticulum membrane] => diglyceride (1-18:0, 2-18:1) [cytoplasm] | several | - | - | -
r_3594: diglyceride (1-18:0, 2-18:1) transport, cytoplasm-lipid particle | diglyceride (1-18:0, 2-18:1) [cytoplasm] => diglyceride (1-18:0, 2-18:1) [lipid particle] | several | - | - | -
r_3646_REV: diglyceride (1-18:0, 2-18:1) transport, nucleus-cytoplasm (reversible) | diglyceride (1-18:0, 2-18:1) [cytoplasm] => diglyceride (1-18:0, 2-18:1) [nucleus] | several | - | - | -
r_3646: diglyceride (1-18:0, 2-18:1) transport, nucleus-cytoplasm | diglyceride (1-18:0, 2-18:1) [nucleus] => diglyceride (1-18:0, 2-18:1) [cytoplasm] | several | - | - | -
r_3795: diglyceride (1-18:0, 2-18:1) transport, ER membrane-Golgi membrane | diglyceride (1-18:0, 2-18:1) [endoplasmic reticulum membrane] => diglyceride (1-18:0, 2-18:1) [Golgi membrane] | several | - | - | -
r_4093: diglyceride (1-18:0, 2-18:1) [endoplasmic reticulum membrane] SLIME rxn | diglyceride (1-18:0, 2-18:1) [endoplasmic reticulum membrane] => 0.623014 diglyceride backbone [endoplasmic reticulum membrane] + 0.284483 C18:0 chain [cytoplasm] + 0.282467 C18:1 chain [cytoplasm] | several | - | - | -
r_3803_REV: phosphatidate (1-18:0, 2-18:1) transport, ER membrane-Golgi membrane (reversible) | phosphatidate (1-18:0, 2-18:1) [Golgi membrane] => phosphatidate (1-18:0, 2-18:1) [endoplasmic reticulum membrane] | several | - | - | -
r_3835: phosphatidate (1-18:0, 2-18:1) transport, ER membrane-vacuolar membrane | phosphatidate (1-18:0, 2-18:1) [endoplasmic reticulum membrane] => phosphatidate (1-18:0, 2-18:1) [vacuolar membrane] | several | - | - | -
r_2357: PA phosphatase (1-18:0, 2-18:1), vacuolar membrane | H2O [vacuolar membrane] + phosphatidate (1-18:0, 2-18:1) [vacuolar membrane] + 0.0963013 prot_Q05521 [cytoplasm] => phosphate [vacuolar membrane] + diglyceride (1-18:0, 2-18:1) [vacuolar membrane] + 2 H+ [vacuolar membrane] | several | 3.1.3.4, 3.1.3.81 | DPP1 | -
r_3835_REV: phosphatidate (1-18:0, 2-18:1) transport, ER membrane-vacuolar membrane (reversible) | phosphatidate (1-18:0, 2-18:1) [vacuolar membrane] => phosphatidate (1-18:0, 2-18:1) [endoplasmic reticulum membrane] | several | - | - | -
r_3909_REV: phosphatidate (1-18:0, 2-18:1) transport, cell envelope-ER membrane (reversible) | phosphatidate (1-18:0, 2-18:1) [endoplasmic reticulum membrane] => phosphatidate (1-18:0, 2-18:1) [cell envelope] | several | - | - | -
r_3909: phosphatidate (1-18:0, 2-18:1) transport, cell envelope-ER membrane | phosphatidate (1-18:0, 2-18:1) [cell envelope] => phosphatidate (1-18:0, 2-18:1) [endoplasmic reticulum membrane] | several | - | - | -
r_4085: phosphatidate (1-18:0, 2-18:1) [endoplasmic reticulum membrane] SLIME rxn | phosphatidate (1-18:0, 2-18:1) [endoplasmic reticulum membrane] => 0.702993 phosphatidate backbone [endoplasmic reticulum membrane] + 0.284483 C18:0 chain [cytoplasm] + 0.282467 C18:1 chain [cytoplasm] | several | - | - | -
r_3538_REV: CTP transport, cytoplasm-ER membrane (reversible) | CTP [endoplasmic reticulum membrane] => CTP [cytoplasm] | several | - | - | -
r_1130: CTP transport | CMP [mitochondrion] + CTP [cytoplasm] + H+ [cytoplasm] + 0.950813 prot_P38127 [cytoplasm] => CMP [cytoplasm] + CTP [mitochondrion] + H+ [mitochondrion] | several | - | RIM2 | -
r_1131: CTP/CMP antiport | CMP [mitochondrion] + CTP [cytoplasm] + 2 H+ [cytoplasm] + 0.950813 prot_P38127 [cytoplasm] => CMP [cytoplasm] + CTP [mitochondrion] + 2 H+ [mitochondrion] | several | - | RIM2 | -
r_3538: CTP transport, cytoplasm-ER membrane | CTP [cytoplasm] => CTP [endoplasmic reticulum membrane] | several | - | - | -
r_2452: PS synthase (1-18:0, 2-18:1), ER membrane | CDP-diacylglycerol (1-18:0, 2-18:1) [endoplasmic reticulum membrane] + L-serine [endoplasmic reticulum membrane] + 0.0263291 prot_P08456 [cytoplasm] => 2 H+ [endoplasmic reticulum membrane] + CMP [endoplasmic reticulum membrane] + phosphatidyl-L-serine (1-18:0, 2-18:1) [endoplasmic reticulum membrane] | several | 2.7.8.8 | CHO1 | -
r_3771: phosphatidyl-L-serine (1-18:0, 2-18:1) transport, ER membrane-mitochondrial membrane | phosphatidyl-L-serine (1-18:0, 2-18:1) [endoplasmic reticulum membrane] => phosphatidyl-L-serine (1-18:0, 2-18:1) [mitochondrial membrane] | several | - | - | -
r_2470: PS decarboxylase (1-18:0, 2-18:1), mitochondrial membrane | phosphatidyl-L-serine (1-18:0, 2-18:1) [mitochondrial membrane] + 0.042875 prot_P39006 [cytoplasm] => CO2 [mitochondrial membrane] + phosphatidylethanolamine (1-18:0, 2-18:1) [mitochondrial membrane] | several | 4.1.1.65 | PSD1 | -
r_3779: phosphatidylethanolamine (1-18:0, 2-18:1) transport, mitochondrial membrane-ER membrane | phosphatidylethanolamine (1-18:0, 2-18:1) [mitochondrial membrane] => phosphatidylethanolamine (1-18:0, 2-18:1) [endoplasmic reticulum membrane] | several | - | - | -
r_3745: phosphatidylethanolamine (1-18:0, 2-18:1) transport, ER membrane-lipid particle | phosphatidylethanolamine (1-18:0, 2-18:1) [endoplasmic reticulum membrane] => phosphatidylethanolamine (1-18:0, 2-18:1) [lipid particle] | several | - | - | -
r_3779_REV: phosphatidylethanolamine (1-18:0, 2-18:1) transport, mitochondrial membrane-ER membrane (reversible) | phosphatidylethanolamine (1-18:0, 2-18:1) [endoplasmic reticulum membrane] => phosphatidylethanolamine (1-18:0, 2-18:1) [mitochondrial membrane] | several | - | - | -
r_3827_REV: phosphatidylethanolamine (1-18:0, 2-18:1) transport, Golgi membrane-ER membrane (reversible) | phosphatidylethanolamine (1-18:0, 2-18:1) [endoplasmic reticulum membrane] + 0.137339 prot_P39524 [cytoplasm] => phosphatidylethanolamine (1-18:0, 2-18:1) [Golgi membrane] | several | - | DRS2 | -
r_3827: phosphatidylethanolamine (1-18:0, 2-18:1) transport, Golgi membrane-ER membrane | phosphatidylethanolamine (1-18:0, 2-18:1) [Golgi membrane] + 0.137339 prot_P39524 [cytoplasm] => phosphatidylethanolamine (1-18:0, 2-18:1) [endoplasmic reticulum membrane] | several | - | DRS2 | -
r_3859_REV: phosphatidylethanolamine (1-18:0, 2-18:1) transport, vacuolar membrane-ER membrane (reversible) | phosphatidylethanolamine (1-18:0, 2-18:1) [endoplasmic reticulum membrane] => phosphatidylethanolamine (1-18:0, 2-18:1) [vacuolar membrane] | several | - | - | -
r_3859: phosphatidylethanolamine (1-18:0, 2-18:1) transport, vacuolar membrane-ER membrane | phosphatidylethanolamine (1-18:0, 2-18:1) [vacuolar membrane] => phosphatidylethanolamine (1-18:0, 2-18:1) [endoplasmic reticulum membrane] | several | - | - | -
r_3891: phosphatidylethanolamine (1-18:0, 2-18:1) transport, ER membrane-cell envelope | phosphatidylethanolamine (1-18:0, 2-18:1) [endoplasmic reticulum membrane] + 0.137339 prot_P39524 [cytoplasm] => phosphatidylethanolamine (1-18:0, 2-18:1) [cell envelope] | several | - | DRS2 | -
r_3052_EXP_1: PE phospholipase B (1-18:0, 2-18:1), cell envelope | H2O [cell envelope] + phosphatidylethanolamine (1-18:0, 2-18:1) [cell envelope] + 0.0197454 prot_Q03674 [cytoplasm] => H+ [cell envelope] + oleate [cell envelope] + 1-acylglycerophosphoethanolamine (18:0) [cell envelope] | several | 3.1.1.5 | PLB2 | -
r_3056_EXP_1: LPE phospholipase B (18:0), cell envelope | H2O [cell envelope] + 1-acylglycerophosphoethanolamine (18:0) [cell envelope] + 0.0197454 prot_Q03674 [cytoplasm] => H+ [cell envelope] + stearate [cell envelope] + sn-glycero-3-phosphoethanolamine [cell envelope] | several | 3.1.1.5 | PLB2 | -
r_3056_EXP_2: LPE phospholipase B (18:0), cell envelope | H2O [cell envelope] + 1-acylglycerophosphoethanolamine (18:0) [cell envelope] + 0.0187541 prot_P39105 [cytoplasm] => H+ [cell envelope] + stearate [cell envelope] + sn-glycero-3-phosphoethanolamine [cell envelope] | several | 3.1.1.5 | PLB1 | -
r_3052_EXP_2: PE phospholipase B (1-18:0, 2-18:1), cell envelope | H2O [cell envelope] + phosphatidylethanolamine (1-18:0, 2-18:1) [cell envelope] + 0.0187541 prot_P39105 [cytoplasm] => H+ [cell envelope] + oleate [cell envelope] + 1-acylglycerophosphoethanolamine (18:0) [cell envelope] | several | 3.1.1.5 | PLB1 | -
r_3891_REV: phosphatidylethanolamine (1-18:0, 2-18:1) transport, ER membrane-cell envelope (reversible) | phosphatidylethanolamine (1-18:0, 2-18:1) [cell envelope] + 0.137339 prot_P39524 [cytoplasm] => phosphatidylethanolamine (1-18:0, 2-18:1) [endoplasmic reticulum membrane] | several | - | DRS2 | -
r_4003: phosphatidylethanolamine (1-18:0, 2-18:1) [endoplasmic reticulum membrane] SLIME rxn | phosphatidylethanolamine (1-18:0, 2-18:1) [endoplasmic reticulum membrane] => 0.746062 phosphatidylethanolamine backbone [endoplasmic reticulum membrane] + 0.284483 C18:0 chain [cytoplasm] + 0.282467 C18:1 chain [cytoplasm] | several | - | - | -
r_4005: phosphatidylethanolamine transport, ER membrane-cytoplasm | phosphatidylethanolamine backbone [endoplasmic reticulum membrane] => phosphatidylethanolamine backbone [cytoplasm] | several | - | - | -
r_4005_REV: phosphatidylethanolamine transport, ER membrane-cytoplasm (reversible) | phosphatidylethanolamine backbone [cytoplasm] => phosphatidylethanolamine backbone [endoplasmic reticulum membrane] | several | - | - | -
r_3771_REV: phosphatidyl-L-serine (1-18:0, 2-18:1) transport, ER membrane-mitochondrial membrane (reversible) | phosphatidyl-L-serine (1-18:0, 2-18:1) [mitochondrial membrane] => phosphatidyl-L-serine (1-18:0, 2-18:1) [endoplasmic reticulum membrane] | several | - | - | -
r_3819_EXP_1: phosphatidyl-L-serine (1-18:0, 2-18:1) transport, ER membrane-Golgi membrane | phosphatidyl-L-serine (1-18:0, 2-18:1) [endoplasmic reticulum membrane] + 0.116308 prot_P40527 [cytoplasm] => phosphatidyl-L-serine (1-18:0, 2-18:1) [Golgi membrane] | several | - | NEO1 | -
r_2478: PS decarboxylase (1-18:0, 2-18:1), Golgi membrane | phosphatidyl-L-serine (1-18:0, 2-18:1) [Golgi membrane] + 0.0985341 prot_P53037 [cytoplasm] => CO2 [Golgi membrane] + phosphatidylethanolamine (1-18:0, 2-18:1) [Golgi membrane] | several | 4.1.1.65 | PSD2 | -
r_3819_REV_EXP_1: phosphatidyl-L-serine (1-18:0, 2-18:1) transport, ER membrane-Golgi membrane (reversible) | phosphatidyl-L-serine (1-18:0, 2-18:1) [Golgi membrane] + 0.116308 prot_P40527 [cytoplasm] => phosphatidyl-L-serine (1-18:0, 2-18:1) [endoplasmic reticulum membrane] | several | - | NEO1 | -
r_3819_EXP_2: phosphatidyl-L-serine (1-18:0, 2-18:1) transport, ER membrane-Golgi membrane | phosphatidyl-L-serine (1-18:0, 2-18:1) [endoplasmic reticulum membrane] + 0.168202 prot_Q12674 [cytoplasm] => phosphatidyl-L-serine (1-18:0, 2-18:1) [Golgi membrane] | several | - | DNF3 | -
r_3819_REV_EXP_2: phosphatidyl-L-serine (1-18:0, 2-18:1) transport, ER membrane-Golgi membrane (reversible) | phosphatidyl-L-serine (1-18:0, 2-18:1) [Golgi membrane] + 0.168202 prot_Q12674 [cytoplasm] => phosphatidyl-L-serine (1-18:0, 2-18:1) [endoplasmic reticulum membrane] | several | - | DNF3 | -
r_3851: phosphatidyl-L-serine (1-18:0, 2-18:1) transport, ER membrane-vacuolar membrane | phosphatidyl-L-serine (1-18:0, 2-18:1) [endoplasmic reticulum membrane] => phosphatidyl-L-serine (1-18:0, 2-18:1) [vacuolar membrane] | several | - | - | -
r_2486: PS decarboxylase (1-18:0, 2-18:1), vacuolar membrane | phosphatidyl-L-serine (1-18:0, 2-18:1) [vacuolar membrane] + 0.0985341 prot_P53037 [cytoplasm] => CO2 [vacuolar membrane] + phosphatidylethanolamine (1-18:0, 2-18:1) [vacuolar membrane] | several | 4.1.1.65 | PSD2 | -
r_3851_REV: phosphatidyl-L-serine (1-18:0, 2-18:1) transport, ER membrane-vacuolar membrane (reversible) | phosphatidyl-L-serine (1-18:0, 2-18:1) [vacuolar membrane] => phosphatidyl-L-serine (1-18:0, 2-18:1) [endoplasmic reticulum membrane] | several | - | - | -
r_3899: phosphatidyl-L-serine (1-18:0, 2-18:1) transport, ER membrane-cell envelope | phosphatidyl-L-serine (1-18:0, 2-18:1) [endoplasmic reticulum membrane] + 0.116308 prot_P40527 [cytoplasm] => phosphatidyl-L-serine (1-18:0, 2-18:1) [cell envelope] | several | - | NEO1 | -